Path2Models BMID000000141004: D-Alanine metabolism
Organism: Corynebacterium pseudotuberculosis P54B96
2 reactions and 2 genes.
The model assigns no subsystems; reactions are grouped by the KEGG pathway of their KEGG reaction, so a group may be only a fragment of its pathway. Arrows are two-way because the pipeline did not curate directions.

reaction | equation | compartment | EC | gene rule | PMID
MNXR614_i: D-alanine:D-alanine ligase (ADP-forming) | H(+) + D-alanyl-D-alanine + ADP + phosphate <-> 2 D-alanine zwitterion + ATP | intracellular | 6.3.2.4 | CpP54B96_0926 | -
MNXR626_i: alanine racemase | D-alanine zwitterion <-> L-alanine zwitterion | intracellular | 5.1.1.1 | CpP54B96_0415 | -

Genes: CpP54B96_0926, CpP54B96_0415